Fatty Acid Degradation in Limosilactobacillus fermentum
Subsystem of Lactobacillus fermentum strain LfQi6 (Tjmoutinho/Lactobacillus), a genome-scale metabolic model of Limosilactobacillus fermentum. It holds 3 reactions and 8 genes.
The model file names no subsystems; reactions are grouped by the subsystem or pathway that their identifiers have in BiGG, VMH, KEGG or MetaCyc, so a group may be only a fragment of its pathway.

1. (S)-3-Hydroxybutanoyl-CoA:NAD+ oxidoreductase (rxn01451_c), EC 1.1.1.211, 1.1.1.35
   NAD + (S)-3-Hydroxybutyryl-CoA <=> NADH + H+ + Acetoacetyl-CoA  (cytosol)
   Genes: 1613__SBML_DOT SBML_DOT__peg_._1829 or 1613__SBML_DOT SBML_DOT__peg_._1829

2. Acetyl-CoA:acetyl-CoA C-acetyltransferase (rxn00178_c), EC 2.3.1.9
   2 Acetyl-CoA <=> CoA + Acetoacetyl-CoA  (cytosol)
   Genes: 1613__SBML_DOT SBML_DOT__peg_._1839 or 1613__SBML_DOT SBML_DOT__peg_._1839

3. primary_alcohol:NAD+ oxidoreductase (rxn05871_c), EC 1.1.1.1, 1.1.1.71
   NAD + 1-Alcohol <=> NADH + H+ + RCHO  (cytosol)
   Genes: 1613__SBML_DOT SBML_DOT__peg_._1201 or 1613__SBML_DOT SBML_DOT__peg_._1524 or 1613__SBML_DOT SBML_DOT__peg_._1635 or 1613__SBML_DOT SBML_DOT__peg_._499 or 1613__SBML_DOT SBML_DOT__peg_._564